A KEGG organism pathway
Organism: Ectopseudomonas mendocina NK-01 (Prokaryotes > Bacteria > other Gammaproteobacteria > Ectopseudomonas)
The steps and any description are KEGG's general ones. This genome's genes are matched to them by orthology.

[Reaction sequence 1]
(1) Palmitoyl-CoA => trans-Hexadec-2-enoyl-CoA. Palmitoyl-CoA + FAD <=> trans-Hexadec-2-enoyl-CoA + FADH2 (R01279, EC 1.3.8.7, 1.3.8.8, 1.3.99.-). Catalysed by acyl-CoA dehydrogenase: MDS_2330, MDS_3406, MDS_2067, MDS_0672; long-chain-acyl-CoA dehydrogenase: MDS_3250, MDS_0985; acyl-CoA dehydrogenase: MDS_2981.
(2) trans-Hexadec-2-enoyl-CoA <=> (S)-3-Hydroxyhexadecanoyl-CoA. (S)-3-Hydroxyhexadecanoyl-CoA <=> trans-Hexadec-2-enoyl-CoA + H2O (R04738, EC 4.2.1.17). Catalysed by enoyl-CoA hydratase: MDS_2861; 3-hydroxyacyl-CoA dehydrogenase / enoyl-CoA hydratase / 3-hydroxybutyryl-CoA epimerase: MDS_2116; 3-hydroxyacyl-CoA dehydrogenase / enoyl-CoA hydratase / 3-hydroxybutyryl-CoA epimerase / enoyl-CoA isomerase: MDS_1633.
(3) (S)-3-Hydroxyhexadecanoyl-CoA <=> 3-Oxopalmitoyl-CoA. (S)-3-Hydroxyhexadecanoyl-CoA + NAD+ <=> 3-Oxopalmitoyl-CoA + NADH + H+ (R04737, EC 1.1.1.35). Catalysed by 3-hydroxyacyl-CoA dehydrogenase / enoyl-CoA hydratase / 3-hydroxybutyryl-CoA epimerase: MDS_2116; 3-hydroxyacyl-CoA dehydrogenase / enoyl-CoA hydratase / 3-hydroxybutyryl-CoA epimerase / enoyl-CoA isomerase: MDS_1633; 3-hydroxyacyl-CoA dehydrogenase: MDS_2754.
(4) 3-Oxopalmitoyl-CoA <=> Tetradecanoyl-CoA + Acetyl-CoA. Tetradecanoyl-CoA + Acetyl-CoA <=> CoA + 3-Oxopalmitoyl-CoA (R03991, EC 2.3.1.16). Catalysed by acetyl-CoA acyltransferase: MDS_3526, MDS_1634.
(5) Tetradecanoyl-CoA => trans-Tetradec-2-enoyl-CoA. Tetradecanoyl-CoA + FAD <=> trans-Tetradec-2-enoyl-CoA + FADH2 (R03990, EC 1.3.8.7, 1.3.8.8, 1.3.99.-). Catalysed by acyl-CoA dehydrogenase: MDS_2330, MDS_3406, MDS_2067, MDS_0672; long-chain-acyl-CoA dehydrogenase: MDS_3250, MDS_0985; acyl-CoA dehydrogenase: MDS_2981.
(6) trans-Tetradec-2-enoyl-CoA <=> (S)-3-Hydroxytetradecanoyl-CoA. (S)-3-Hydroxytetradecanoyl-CoA <=> trans-Tetradec-2-enoyl-CoA + H2O (R04740, EC 4.2.1.17). Catalysed by enoyl-CoA hydratase: MDS_2861; 3-hydroxyacyl-CoA dehydrogenase / enoyl-CoA hydratase / 3-hydroxybutyryl-CoA epimerase: MDS_2116; 3-hydroxyacyl-CoA dehydrogenase / enoyl-CoA hydratase / 3-hydroxybutyryl-CoA epimerase / enoyl-CoA isomerase: MDS_1633.
(7) (S)-3-Hydroxytetradecanoyl-CoA <=> 3-Oxotetradecanoyl-CoA. (S)-3-Hydroxytetradecanoyl-CoA + NAD+ <=> 3-Oxotetradecanoyl-CoA + NADH (R04739, EC 1.1.1.35). Catalysed by 3-hydroxyacyl-CoA dehydrogenase / enoyl-CoA hydratase / 3-hydroxybutyryl-CoA epimerase: MDS_2116; 3-hydroxyacyl-CoA dehydrogenase / enoyl-CoA hydratase / 3-hydroxybutyryl-CoA epimerase / enoyl-CoA isomerase: MDS_1633; 3-hydroxyacyl-CoA dehydrogenase: MDS_2754.
(8) 3-Oxotetradecanoyl-CoA <=> Lauroyl-CoA + Acetyl-CoA. Lauroyl-CoA + Acetyl-CoA <=> CoA + 3-Oxotetradecanoyl-CoA (R03858, EC 2.3.1.16). Catalysed by acetyl-CoA acyltransferase: MDS_3526, MDS_1634.
(9) Lauroyl-CoA => 2-trans-Dodecenoyl-CoA. Lauroyl-CoA + FAD <=> 2-trans-Dodecenoyl-CoA + FADH2 (R03857, EC 1.3.8.7, 1.3.8.8, 1.3.99.-). Catalysed by acyl-CoA dehydrogenase: MDS_2330, MDS_3406, MDS_2067, MDS_0672; long-chain-acyl-CoA dehydrogenase: MDS_3250, MDS_0985; acyl-CoA dehydrogenase: MDS_2981.
(10) 2-trans-Dodecenoyl-CoA <=> (S)-3-Hydroxydodecanoyl-CoA. (S)-3-Hydroxydodecanoyl-CoA <=> 2-trans-Dodecenoyl-CoA + H2O (R04170, EC 4.2.1.17). Catalysed by enoyl-CoA hydratase: MDS_2861; 3-hydroxyacyl-CoA dehydrogenase / enoyl-CoA hydratase / 3-hydroxybutyryl-CoA epimerase: MDS_2116; 3-hydroxyacyl-CoA dehydrogenase / enoyl-CoA hydratase / 3-hydroxybutyryl-CoA epimerase / enoyl-CoA isomerase: MDS_1633.
(11) (S)-3-Hydroxydodecanoyl-CoA <=> 3-Oxododecanoyl-CoA. (S)-3-Hydroxydodecanoyl-CoA + NAD+ <=> 3-Oxododecanoyl-CoA + NADH + H+ (R04741, EC 1.1.1.35). Catalysed by 3-hydroxyacyl-CoA dehydrogenase / enoyl-CoA hydratase / 3-hydroxybutyryl-CoA epimerase: MDS_2116; 3-hydroxyacyl-CoA dehydrogenase / enoyl-CoA hydratase / 3-hydroxybutyryl-CoA epimerase / enoyl-CoA isomerase: MDS_1633; 3-hydroxyacyl-CoA dehydrogenase: MDS_2754.
(12) 3-Oxododecanoyl-CoA <=> Decanoyl-CoA + Acetyl-CoA. Decanoyl-CoA + Acetyl-CoA <=> CoA + 3-Oxododecanoyl-CoA (R04742, EC 2.3.1.16). Catalysed by acetyl-CoA acyltransferase: MDS_3526, MDS_1634.
(13) Decanoyl-CoA => trans-Dec-2-enoyl-CoA. Decanoyl-CoA + FAD <=> trans-Dec-2-enoyl-CoA + FADH2 (R04754, EC 1.3.8.7, 1.3.8.8, 1.3.99.-). Catalysed by acyl-CoA dehydrogenase: MDS_2330, MDS_3406, MDS_2067, MDS_0672; long-chain-acyl-CoA dehydrogenase: MDS_3250, MDS_0985; acyl-CoA dehydrogenase: MDS_2981.
(14) trans-Dec-2-enoyl-CoA <=> (S)-Hydroxydecanoyl-CoA. (S)-Hydroxydecanoyl-CoA <=> trans-Dec-2-enoyl-CoA + H2O (R04744, EC 4.2.1.17). Catalysed by enoyl-CoA hydratase: MDS_2861; 3-hydroxyacyl-CoA dehydrogenase / enoyl-CoA hydratase / 3-hydroxybutyryl-CoA epimerase: MDS_2116; 3-hydroxyacyl-CoA dehydrogenase / enoyl-CoA hydratase / 3-hydroxybutyryl-CoA epimerase / enoyl-CoA isomerase: MDS_1633.
(15) (S)-Hydroxydecanoyl-CoA <=> 3-Oxodecanoyl-CoA. (S)-Hydroxydecanoyl-CoA + NAD+ <=> 3-Oxodecanoyl-CoA + NADH + H+ (R04743, EC 1.1.1.35). Catalysed by 3-hydroxyacyl-CoA dehydrogenase: MDS_2754.
(16) 3-Oxodecanoyl-CoA <=> Octanoyl-CoA + Acetyl-CoA. Octanoyl-CoA + Acetyl-CoA <=> CoA + 3-Oxodecanoyl-CoA (R03778, EC 2.3.1.16). Catalysed by acetyl-CoA acyltransferase: MDS_3526, MDS_1634.
(17) Octanoyl-CoA => trans-Oct-2-enoyl-CoA. Octanoyl-CoA + FAD <=> trans-Oct-2-enoyl-CoA + FADH2 (R03777, EC 1.3.8.7, 1.3.8.8, 1.3.99.-). Catalysed by acyl-CoA dehydrogenase: MDS_2330, MDS_3406, MDS_2067, MDS_0672; long-chain-acyl-CoA dehydrogenase: MDS_3250, MDS_0985; acyl-CoA dehydrogenase: MDS_2981.
(18) trans-Oct-2-enoyl-CoA <=> (S)-3-Hydroxyoctanoyl-CoA. (S)-3-Hydroxyoctanoyl-CoA <=> trans-Oct-2-enoyl-CoA + H2O (R04746, EC 4.2.1.17). Catalysed by enoyl-CoA hydratase: MDS_2861; 3-hydroxyacyl-CoA dehydrogenase / enoyl-CoA hydratase / 3-hydroxybutyryl-CoA epimerase: MDS_2116; 3-hydroxyacyl-CoA dehydrogenase / enoyl-CoA hydratase / 3-hydroxybutyryl-CoA epimerase / enoyl-CoA isomerase: MDS_1633.
(19) (S)-3-Hydroxyoctanoyl-CoA <=> 3-Oxooctanoyl-CoA. (S)-3-Hydroxyoctanoyl-CoA + NAD+ <=> 3-Oxooctanoyl-CoA + NADH + H+ (R04745, EC 1.1.1.35). Catalysed by 3-hydroxyacyl-CoA dehydrogenase / enoyl-CoA hydratase / 3-hydroxybutyryl-CoA epimerase: MDS_2116; 3-hydroxyacyl-CoA dehydrogenase / enoyl-CoA hydratase / 3-hydroxybutyryl-CoA epimerase / enoyl-CoA isomerase: MDS_1633; 3-hydroxyacyl-CoA dehydrogenase: MDS_2754.
(20) 3-Oxooctanoyl-CoA <=> Hexanoyl-CoA + Acetyl-CoA. Hexanoyl-CoA + Acetyl-CoA <=> CoA + 3-Oxooctanoyl-CoA (R04747, EC 2.3.1.16). Catalysed by acetyl-CoA acyltransferase: MDS_3526, MDS_1634.
(21) Hexanoyl-CoA => trans-Hex-2-enoyl-CoA. Hexanoyl-CoA + FAD <=> trans-Hex-2-enoyl-CoA + FADH2 (R04751, EC 1.3.8.1, 1.3.8.7, 1.3.8.8, 1.3.99.-). Catalysed by butyryl-CoA dehydrogenase: MDS_2682; acyl-CoA dehydrogenase: MDS_2330, MDS_3406, MDS_2067, MDS_0672; long-chain-acyl-CoA dehydrogenase: MDS_3250, MDS_0985; acyl-CoA dehydrogenase: MDS_2981.
(22) trans-Hex-2-enoyl-CoA <=> (S)-Hydroxyhexanoyl-CoA. (S)-Hydroxyhexanoyl-CoA <=> trans-Hex-2-enoyl-CoA + H2O (R04749, EC 4.2.1.17). Catalysed by enoyl-CoA hydratase: MDS_2861; 3-hydroxyacyl-CoA dehydrogenase / enoyl-CoA hydratase / 3-hydroxybutyryl-CoA epimerase: MDS_2116; 3-hydroxyacyl-CoA dehydrogenase / enoyl-CoA hydratase / 3-hydroxybutyryl-CoA epimerase / enoyl-CoA isomerase: MDS_1633.
(23) (S)-Hydroxyhexanoyl-CoA <=> 3-Oxohexanoyl-CoA. (S)-Hydroxyhexanoyl-CoA + NAD+ <=> 3-Oxohexanoyl-CoA + NADH + H+ (R04748, EC 1.1.1.35). Catalysed by 3-hydroxyacyl-CoA dehydrogenase / enoyl-CoA hydratase / 3-hydroxybutyryl-CoA epimerase: MDS_2116; 3-hydroxyacyl-CoA dehydrogenase / enoyl-CoA hydratase / 3-hydroxybutyryl-CoA epimerase / enoyl-CoA isomerase: MDS_1633; 3-hydroxyacyl-CoA dehydrogenase: MDS_2754.
(24) 3-Oxohexanoyl-CoA <=> Butanoyl-CoA + Acetyl-CoA. Acetyl-CoA + Butanoyl-CoA <=> CoA + 3-Oxohexanoyl-CoA (R01177, EC 2.3.1.16, 2.3.1.9). Catalysed by acetyl-CoA C-acetyltransferase: MDS_1190, MDS_2115, MDS_2683, MDS_4125, MDS_3963, MDS_0849; acetyl-CoA acyltransferase: MDS_3526, MDS_1634.
(25) Butanoyl-CoA => Crotonoyl-CoA. Butanoyl-CoA + FAD <=> FADH2 + Crotonoyl-CoA (R01175, EC 1.3.8.1, 1.3.8.7, 1.3.99.-). Catalysed by butyryl-CoA dehydrogenase: MDS_2682; acyl-CoA dehydrogenase: MDS_2330, MDS_3406, MDS_2067, MDS_0672; acyl-CoA dehydrogenase: MDS_2981.
(26) Crotonoyl-CoA <=> (S)-3-Hydroxybutanoyl-CoA. (S)-3-Hydroxybutanoyl-CoA <=> Crotonoyl-CoA + H2O (R03026, EC 4.2.1.17). Catalysed by enoyl-CoA hydratase: MDS_2861; 3-hydroxyacyl-CoA dehydrogenase / enoyl-CoA hydratase / 3-hydroxybutyryl-CoA epimerase: MDS_2116; 3-hydroxyacyl-CoA dehydrogenase / enoyl-CoA hydratase / 3-hydroxybutyryl-CoA epimerase / enoyl-CoA isomerase: MDS_1633.
(27) (S)-3-Hydroxybutanoyl-CoA <=> Acetoacetyl-CoA. (S)-3-Hydroxybutanoyl-CoA + NAD+ <=> Acetoacetyl-CoA + NADH + H+ (R01975, EC 1.1.1.35). Catalysed by 3-hydroxyacyl-CoA dehydrogenase / enoyl-CoA hydratase / 3-hydroxybutyryl-CoA epimerase: MDS_2116; 3-hydroxyacyl-CoA dehydrogenase / enoyl-CoA hydratase / 3-hydroxybutyryl-CoA epimerase / enoyl-CoA isomerase: MDS_1633; 3-hydroxyacyl-CoA dehydrogenase: MDS_2754.
(28) Acetoacetyl-CoA <=> Acetyl-CoA. 2 Acetyl-CoA <=> CoA + Acetoacetyl-CoA (R00238, EC 2.3.1.16, 2.3.1.9). Catalysed by acetyl-CoA C-acetyltransferase: MDS_1190, MDS_2115, MDS_2683, MDS_4125, MDS_3963, MDS_0849; acetyl-CoA acyltransferase: MDS_3526, MDS_1634.

[Further reactions]
- Hexadecanoic acid <=> Palmitoyl-CoA. ATP + Hexadecanoic acid + CoA <=> AMP + Palmitoyl-CoA + Diphosphate (R01280, EC 6.2.1.3). Catalysed by long-chain-fatty-acid---CoA ligase: MDS_1553, MDS_1554, MDS_3608, MDS_2302, MDS_3249, MDS_3567.
- (S)-3-Hydroxybutanoyl-CoA <=> (R)-3-Hydroxybutanoyl-CoA (R03276, EC 5.1.2.3). Catalysed by 3-hydroxyacyl-CoA dehydrogenase / enoyl-CoA hydratase / 3-hydroxybutyryl-CoA epimerase: MDS_2116; 3-hydroxyacyl-CoA dehydrogenase / enoyl-CoA hydratase / 3-hydroxybutyryl-CoA epimerase / enoyl-CoA isomerase: MDS_1633.
- Glutaryl-CoA => Crotonoyl-CoA. Glutaryl-CoA + FAD <=> FADH2 + Crotonoyl-CoA + CO2 (R02487, EC 1.3.8.6). Catalysed by glutaryl-CoA dehydrogenase: MDS_4759.
- cis,cis-3,6-Dodecadienoyl-CoA <=> trans,cis-Lauro-2,6-dienoyl-CoA (R04756, EC 5.3.3.8). Catalysed by 3-hydroxyacyl-CoA dehydrogenase / enoyl-CoA hydratase / 3-hydroxybutyryl-CoA epimerase / enoyl-CoA isomerase: MDS_1633.
- Primary alcohol <=> Aldehyde. Primary alcohol + NAD+ <=> Aldehyde + NADH + H+ (R00623, EC 1.1.1.1). Catalysed by S-(hydroxymethyl)glutathione dehydrogenase / alcohol dehydrogenase: MDS_3305, MDS_2843; alcohol dehydrogenase, propanol-preferring: MDS_0117.
- Fatty acid => omega-Hydroxy fatty acid. Fatty acid + Oxygen + 2 Reduced rubredoxin + 2 H+ <=> omega-Hydroxy fatty acid + 2 Oxidized rubredoxin + H2O (R01347, EC 1.14.15.3). Catalysed by alkane 1-monooxygenase: MDS_1928.
- Oxidized rubredoxin => Reduced rubredoxin. 2 Reduced rubredoxin + NAD+ + H+ <=> 2 Oxidized rubredoxin + NADH (R02000, EC 1.18.1.1). Catalysed by rubredoxin---NAD+ reductase: MDS_4734.
- Reduced rubredoxin + Alkane => Primary alcohol + Oxidized rubredoxin. Alkane + 2 Reduced rubredoxin + Oxygen + 2 H+ <=> 2 Oxidized rubredoxin + Primary alcohol + H2O (R02281, EC 1.14.15.3). Catalysed by alkane 1-monooxygenase: MDS_1928.

Name of this pathway: Fatty acid degradation - Ectopseudomonas mendocina NK-01
KEGG pathway pmk00071
Class: Metabolism > Lipid metabolism

[Modules complete in this genome]
- beta-Oxidation, acyl-CoA synthesis (M00086)
- beta-Oxidation (M00087)
